Lreu_ATCC53608 (Lactobacillus_reuteri_MM41A_GEM): Pentose phosphate pathway
Organism: Limosilactobacillus reuteri
8 reactions and 15 genes.
The model file names no subsystems; reactions are grouped by the subsystem or pathway that their identifiers have in BiGG, VMH, KEGG or MetaCyc, so a group may be only a fragment of its pathway.

1. Glucose 6-phosphate dehydrogenase (G6PDH2r), EC 1.1.1.363, 1.1.1.49
   D-Glucose 6-phosphate + NADP+ <-> 6-phospho-D-glucono-1,5-lactone + H+ + NADPH  (cytosol)
   Genes: LRATCC53608_RS01295
   Rhea 15841, 15842; KEGG R00835; MetaNetX MNXR99907

2. 6-phosphogluconolactonase (PGL), EC 3.1.1.31
   6-phospho-D-glucono-1,5-lactone + H2O -> 6-Phospho-D-gluconate + H+  (cytosol)
   Genes: LRATCC53608_RS06660
   Rhea 12556, 12557; KEGG R02035; MetaNetX MNXR102539

3. Phosphogluconate dehydrogenase (GND), EC 1.1.1.351, 1.1.1.44
   6-Phospho-D-gluconate + NADP+ -> CO2 + NADPH + D-Ribulose 5-phosphate  (cytosol)
   Genes: (LLMG_RS12405_missing or LRATCC53608_RS01290) or (LRATCC53608_RS01290 or lp_1251_missing)
   Rhea 10116, 10117; KEGG R01528; MetaNetX MNXR100389

4. Ribulose 5-phosphate 3-epimerase (RPE), EC 5.1.3.1
   D-Ribulose 5-phosphate <-> D-Xylulose 5-phosphate  (cytosol)
   Genes: LLMG_RS04875_missing or LRATCC53608_RS04175
   Rhea 13677, 13678; KEGG R01529; MetaNetX MNXR104083

5. phosphoketolase (PKL)
   Phosphate + D-Xylulose 5-phosphate <-> Acetyl phosphate + Glyceraldehyde 3-phosphate + H2O  (cytosol)
   Genes: LRATCC53608_RS01715 and lp_3551_missing

6. Transketolase (TKT2), EC 2.2.1.1
   D-Erythrose 4-phosphate + D-Xylulose 5-phosphate <-> D-Fructose 6-phosphate + Glyceraldehyde 3-phosphate  (cytosol)
   Genes: LLMG_RS04440_missing
   Rhea 27626, 27627; KEGG R01830; MetaNetX MNXR104869

7. Ribose-5-phosphate isomerase (RPI), EC 5.3.1.6
   Alpha-D-Ribose 5-phosphate <-> D-Ribulose 5-phosphate  (cytosol)
   Genes: ((LRATCC53608_RS08350 or LLMG_RS04880_missing) or (LRATCC53608_RS08350 or b4090_missing)) or (lp_0354_missing or LRATCC53608_RS08350)
   MetaNetX MNXR104084

8. Glucose 6 phosphate isomerase (G6PI), EC 5.1.3.15, 5.3.1.9
   D-Glucose 6-phosphate <-> Beta D glucose 6 phosphate  (cytosol)
   Genes: LRATCC53608_RS07645
   MetaNetX MNXR99909